Cardiolipin Biosynthesis CL(a-13:0/19:0/i-19:0/i-21:0) (SMP0245401)

Organism: Homo sapiens
Category: Metabolite Pathway / Metabolic

Summary:
Cardiolipin (CL) is an important component of the inner mitochondrial membrane where it constitutes about 20% of the total lipid composition. It is essential for the optimal function of numerous enzymes that are involved in mitochondrial energy metabolism (Wikipedia). Cardiolipin biosynthesis occurs mainly in the mitochondria, but there also exists an alternative synthesis route for CDP-diacylglycerol that takes place in the endoplasmic reticulum. This second route may supplement this pathway. All membrane-localized enzymes are coloured dark green in the image. First, dihydroxyacetone phosphate (or glycerone phosphate) from glycolysis is used by the cytosolic enzyme glycerol-3-phosphate dehydrogenase [NAD(+)] to synthesize sn-glycerol 3-phosphate. Second, the mitochondrial outer membrane enzyme glycerol-3-phosphate acyltransferase esterifies an acyl-group to the sn-1 position of sn-glycerol 3-phosphate to form 1-acyl-sn-glycerol 3-phosphate (lysophosphatidic acid or LPA). Third, the enzyme 1-acyl-sn-glycerol-3-phosphate acyltransferase converts LPA into phosphatidic acid (PA or 1,2-diacyl-sn-glycerol 3-phosphate) by esterifying an acyl-group to the sn-2 position of the glycerol backbone. PA is then transferred to the inner mitochondrial membrane to continue cardiolipin synthesis. Fourth, magnesium-dependent phosphatidate cytidylyltransferase catalyzes the conversion of PA into CDP-diacylglycerol. Fifth, CDP-diacylglycerol--glycerol-3-phosphate 3-phosphatidyltransferase synthesizes phosphatidylglycerophosphate (PGP). Sixth, phosphatidylglycerophosphatase and protein-tyrosine phosphatase dephosphorylates PGP to form phosphatidylglycerol (PG). Last, cardiolipin synthase catalyzes the synthesis of cardiolipin by transferring a phosphatidyl group from a second CDP-diacylglycerol to PG. It requires a divalent metal cation cofactor.

Reactions among these elements:
1. Dihydroxyacetone phosphate + NADH => Glycerol 3-phosphate + NAD; catalysed by Glycerol-3-phosphate dehydrogenase [NAD(+)], cytoplasmic (GPD1)
2. Anteisotridecanoyl-CoA + Glycerol 3-phosphate => Coenzyme A + LysoPA(a-13:0/0:0); catalysed by Glycerol-3-phosphate acyltransferase (GPAM)

Proteins:
Glycerol-3-phosphate dehydrogenase [NAD(+)], cytoplasmic (GPD1, P21695); 1-Acyl-sn-glycerol-3-phosphate acyltransferase epsilon (AGPAT5, Q9NUQ2); Phosphatidate cytidylyltransferase 2 (CDS2, O95674); CDP-diacylglycerol--glycerol-3-phosphate 3-phosphatidyltransferase, mitochondrial (PGS1, Q32NB8); Phosphatidylglycerophosphatase and protein-tyrosine phosphatase 1 (PTPMT1, Q8WUK0); Cardiolipin synthase (CRLS1, Q9UJA2); Glycerol-3-phosphate acyltransferase

Genes in the diagram:
GPAM

Metabolites:
Anteisotridecanoyl-CoA; CDP-DG(i-19:0/i-21:0); Coenzyme A; Cytidine monophosphate; Cytidine triphosphate; Dihydroxyacetone phosphate; Glycerol 3-phosphate; Hydrogen Ion; LysoPA(a-13:0/0:0); NAD; NADH; Nonadecanoyl-CoA; PG(16:0/16:0); Phosphate; Pyrophosphate; Water

References:
PMID 16678169, PMID 21173190, PMID 22409430, PMID 16460752, PMID 24549054, PMID 7772607, PMID 14702039, PMID 17974005